One subsystem of AGORA2 Bacillus cereus AH676, a genome-scale metabolic model of Bacillus cereus AH676, version 2.01: 19 reactions and 10 genes.

- alpha-Amino acid + H2O + NAD+ ⇌ 2-Oxocarboxylate + NADH + Ammonium in the cytosol. alpha-amino acid:NAD+ oxidoreductase (deaminating), encoded by WP_000171355.1 or BCERE0027_RS19330.
- L-alanyl-L-aspartate + H2O ⇌ L-alanine + L-aspartate in the cytosol. Hydrolysis of L-alanyl-L-aspartate (EC 3.4.11.23), encoded by (BCERE0027_RS07635 or WP_000022488.1 or BCERE0027_RS00625 or BCERE0027_RS25170) or BCERE0027_RS23135 or (BCERE0027_RS17740 or BCERE0027_RS20025) or BCERE0027_RS11545.
- L-alanyl-L-glutamine + H2O ⇌ L-alanine + L-glutamine in the cytosol. Hydrolysis of L-alanyl-L-glutamine (EC 3.4.11.23), encoded by (WP_000022488.1 or BCERE0027_RS07635 or BCERE0027_RS25170 or BCERE0027_RS00625) or BCERE0027_RS23135 or (BCERE0027_RS17740 or BCERE0027_RS20025) or BCERE0027_RS11545.
- L-alanyl-L-glutamate + H2O ⇌ L-alanine + L-glutamate in the cytosol. Hydrolysis of L-alanyl-L-glutamate (EC 3.4.11.23), encoded by (BCERE0027_RS00625 or BCERE0027_RS25170 or BCERE0027_RS07635 or WP_000022488.1) or BCERE0027_RS23135 or (BCERE0027_RS20025 or BCERE0027_RS17740) or BCERE0027_RS11545.
- L-alanylglycine + H2O ⇌ L-alanine + Glycine in the cytosol. Hydrolysis of L-alanylglycine (EC 3.4.11.23), encoded by (BCERE0027_RS25170 or BCERE0027_RS00625 or WP_000022488.1 or BCERE0027_RS07635) or BCERE0027_RS23135 or (BCERE0027_RS20025 or BCERE0027_RS17740) or BCERE0027_RS11545.
- L-alanyl-L-histidine + H2O ⇌ L-alanine + L-histidine in the cytosol. Hydrolysis of L-alanyl-L-histidine (EC 3.4.11.23), encoded by (BCERE0027_RS00625 or BCERE0027_RS25170 or BCERE0027_RS07635 or WP_000022488.1) or BCERE0027_RS23135 or (BCERE0027_RS17740 or BCERE0027_RS20025) or BCERE0027_RS11545.
- L-alanyl-L-leucine + H2O ⇌ L-alanine + L-leucine in the cytosol. Hydrolysis of L-alanyl-L-leucine (EC 3.4.11.23), encoded by (BCERE0027_RS07635 or WP_000022488.1 or BCERE0027_RS00625 or BCERE0027_RS25170) or BCERE0027_RS23135 or (BCERE0027_RS20025 or BCERE0027_RS17740) or BCERE0027_RS11545.
- L-alanyl-L-threonine + H2O ⇌ L-alanine + L-threonine in the cytosol. Hydrolysis of L-alanyl-L-threonine (EC 3.4.11.23), encoded by (BCERE0027_RS07635 or WP_000022488.1 or BCERE0027_RS00625 or BCERE0027_RS25170) or BCERE0027_RS23135 or (BCERE0027_RS20025 or BCERE0027_RS17740) or BCERE0027_RS11545.
- H2O + L-methionyl-L-alanine ⇌ L-alanine + L-methionine in the cytosol. Hydrolysis of L-methionyl-L-alanine (EC 3.4.11.23), encoded by (WP_000022488.1 or BCERE0027_RS07635 or BCERE0027_RS25170 or BCERE0027_RS00625) or BCERE0027_RS23135 or (BCERE0027_RS20025 or BCERE0027_RS17740) or BCERE0027_RS11545.
- Glycyl-L-methionine + H2O ⇌ Glycine + L-methionine in the cytosol. Hydrolysis of Glycyl-L-methionine (EC 3.4.11.23), encoded by (BCERE0027_RS25170 or BCERE0027_RS00625 or WP_000022488.1 or BCERE0027_RS07635) or BCERE0027_RS23135 or (BCERE0027_RS17740 or BCERE0027_RS20025) or BCERE0027_RS11545.
- Glycyl-L-asparagine + H2O ⇌ L-asparagine + Glycine in the cytosol. Hydrolysis of Glycyl-L-asparagine (EC 3.4.11.23), encoded by (BCERE0027_RS25170 or BCERE0027_RS00625 or WP_000022488.1 or BCERE0027_RS07635) or BCERE0027_RS23135 or (BCERE0027_RS17740 or BCERE0027_RS20025) or BCERE0027_RS11545.
- Glycyl-L-aspartate + H2O ⇌ L-aspartate + Glycine in the cytosol. Hydrolysis of Glycyl-L-aspartate (EC 3.4.11.23), encoded by (BCERE0027_RS25170 or BCERE0027_RS00625 or WP_000022488.1 or BCERE0027_RS07635) or BCERE0027_RS23135 or (BCERE0027_RS17740 or BCERE0027_RS20025) or BCERE0027_RS11545.
- Glycyl-L-glutamine + H2O ⇌ L-glutamine + Glycine in the cytosol. Hydrolysis of Glycyl-L-glutamine (EC 3.4.11.23), encoded by (WP_000022488.1 or BCERE0027_RS07635 or BCERE0027_RS25170 or BCERE0027_RS00625) or BCERE0027_RS23135 or (BCERE0027_RS20025 or BCERE0027_RS17740) or BCERE0027_RS11545.
- Glycyl-L-glutamate + H2O ⇌ L-glutamate + Glycine in the cytosol. Hydrolysis of Glycyl-L-glutamate (EC 3.4.11.23), encoded by (BCERE0027_RS00625 or BCERE0027_RS25170 or BCERE0027_RS07635 or WP_000022488.1) or BCERE0027_RS23135 or (BCERE0027_RS17740 or BCERE0027_RS20025) or BCERE0027_RS11545.
- Glycylleucine + H2O ⇌ Glycine + L-leucine in the cytosol. Hydrolysis of Glycylleucine (EC 3.4.11.2), encoded by (BCERE0027_RS07635 or WP_000022488.1 or BCERE0027_RS00625 or BCERE0027_RS25170) or BCERE0027_RS23135 or (BCERE0027_RS17740 or BCERE0027_RS20025) or BCERE0027_RS11545.
- Glycylphenylalanine + H2O ⇌ Glycine + L-phenylalanine in the cytosol. Hydrolysis of Glycylphenylalanine (EC 3.4.11.2), encoded by (BCERE0027_RS07635 or WP_000022488.1 or BCERE0027_RS00625 or BCERE0027_RS25170) or BCERE0027_RS23135 or (BCERE0027_RS17740 or BCERE0027_RS20025) or BCERE0027_RS11545.
- Glycylproline + H2O ⇌ Glycine + L-proline in the cytosol. Hydrolysis of Prolylglycine (EC 3.4.13.18), encoded by (BCERE0027_RS07635 or WP_000022488.1 or BCERE0027_RS00625 or BCERE0027_RS25170) or BCERE0027_RS23135 or (BCERE0027_RS20025 or BCERE0027_RS17740) or BCERE0027_RS11545.
- Glycyl-L-tyrosine + H2O ⇌ Glycine + L-tyrosine in the cytosol. Hydrolysis of Glycyl-L-tyrosine (EC 3.4.11.23), encoded by (BCERE0027_RS00625 or BCERE0027_RS25170 or BCERE0027_RS07635 or WP_000022488.1) or BCERE0027_RS23135 or (BCERE0027_RS17740 or BCERE0027_RS20025) or BCERE0027_RS11545.
- Gly-Cys + H2O → L-cysteine + Glycine in the cytosol. Gly-Cys aminopeptidase, encoded by (BCERE0027_RS00625 or BCERE0027_RS25170 or BCERE0027_RS07635 or WP_000022488.1) or BCERE0027_RS23135 or (BCERE0027_RS20025 or BCERE0027_RS17740) or BCERE0027_RS11545.

Genes: WP_000171355.1, BCERE0027_RS19330, BCERE0027_RS07635, WP_000022488.1, BCERE0027_RS00625, BCERE0027_RS25170, BCERE0027_RS23135, BCERE0027_RS17740, BCERE0027_RS20025, BCERE0027_RS11545

Subsystem: Peptide metabolism